Transport, periplasmatic in Escherichia coli KTE220 (part 6 of 6)
Subsystem of AGORA2 Escherichia coli KTE220, a genome-scale metabolic model of Escherichia coli KTE220, version 2.01. It holds 1137 reactions.

957. beta-glucuronidase reaction product export SCH 57871, periplasmatic (SCH_57871tepp)
   SCH 57871 [cytosol] -> SCH 57871 [periplasm]

958. SCH 57871 diffusion extracellular to periplasm (SCH_57871tex)
   SCH 57871 [extracellular space] <-> SCH 57871 [periplasm]

959. selenite diffusion extracellular to periplasm (SELNItex)
   selenite [extracellular space] <-> selenite [periplasm]

960. selenate diffusion extracellular to periplasm (SELtex)
   selenate [extracellular space] <-> selenate [periplasm]

961. D-serine diffusion extracellular to periplasm (SER_Dtex)
   D-serine [extracellular space] <-> D-serine [periplasm]

962. d_Serine transport via proton symport, periplasmatic (DSERt2rpp)
   H+ [periplasm] + D-serine [periplasm] <-> H+ [cytosol] + D-serine [cytosol]

963. L-serine diffusion extracellular to periplasm (SER_Ltex)
   L-serine [extracellular space] <-> L-serine [periplasm]

964. Major Facilitator (Mfs) Tcdb:2.A.18.8.1, periplasmatic (r2471pp)
   H+ [periplasm] + L-serine [periplasm] -> H+ [cytosol] + L-serine [cytosol]

965. Major Facilitator (Mfs) Tcdb:2.A.1.44.1, periplasmatic (r2526pp)
   L-serine [periplasm] <-> L-serine [cytosol]

966. Nw 1689 Acyl Glucuronide diffusion extracellular to periplasm (SFND_1689_GLCtex)
   Nw 1689 Acyl Glucuronide [extracellular space] <-> Nw 1689 Acyl Glucuronide [periplasm]

967. Glucuronate transport in via proton symport Nw 1689 Acyl Glucuronide, periplasmatic (SFND_1689_GLCt2pp)
   H+ [periplasm] + Nw 1689 Acyl Glucuronide [periplasm] -> H+ [cytosol] + Nw 1689 Acyl Glucuronide [cytosol]

968. beta-glucuronidase reaction product export Nw 1689 (N-Dealkylated Safinamide), periplasmatic (SFND_1689tepp)
   Nw 1689 (N-Dealkylated Safinamide) [cytosol] -> Nw 1689 (N-Dealkylated Safinamide) [periplasm]

969. Nw 1689 (N-Dealkylated Safinamide) diffusion extracellular to periplasm (SFND_1689tex)
   Nw 1689 (N-Dealkylated Safinamide) [extracellular space] <-> Nw 1689 (N-Dealkylated Safinamide) [periplasm]

970. Sulfathiazole Glucuronide diffusion extracellular to periplasm (SFTZ_GLCtex)
   Sulfathiazole Glucuronide [extracellular space] <-> Sulfathiazole Glucuronide [periplasm]

971. Glucuronate transport in via proton symport Sulfathiazole Glucuronide, periplasmatic (SFTZ_GLCt2pp)
   H+ [periplasm] + Sulfathiazole Glucuronide [periplasm] -> H+ [cytosol] + Sulfathiazole Glucuronide [cytosol]

972. beta-glucuronidase reaction product export Sulfathiazole, periplasmatic (SFTZtepp)
   Sulfathiazole [cytosol] -> Sulfathiazole [periplasm]

973. Sulfathiazole diffusion extracellular to periplasm (SFTZtex)
   Sulfathiazole [extracellular space] <-> Sulfathiazole [periplasm]

974. Siroheme diffusion extracellular to periplasm (SHEMEtex)
   Siroheme [extracellular space] <-> Siroheme [periplasm]

975. Siroheme transport via ABC system, periplasmatic (SHEMEabcpp)
   ATP [cytosol] + H2O [cytosol] + Siroheme [periplasm] -> ADP [cytosol] + H+ [cytosol] + phosphate [cytosol] + Siroheme [cytosol]

976. simvastatin-acyl-glucuronide diffusion extracellular to periplasm (SIMVGLUCtex)
   simvastatin-acyl-glucuronide [extracellular space] <-> simvastatin-acyl-glucuronide [periplasm]

977. Glucuronate transport in via proton symport simvastatin-acyl-glucuronide, periplasmatic (SIMVGLUCt2pp)
   H+ [periplasm] + simvastatin-acyl-glucuronide [periplasm] -> H+ [cytosol] + simvastatin-acyl-glucuronide [cytosol]

978. 2-Sulfamoylacetylphenol Glucuronide diffusion extracellular to periplasm (SMAP_GLCtex)
   2-Sulfamoylacetylphenol Glucuronide [extracellular space] <-> 2-Sulfamoylacetylphenol Glucuronide [periplasm]

979. Glucuronate transport in via proton symport 2-Sulfamoylacetylphenol Glucuronide, periplasmatic (SMAP_GLCt2pp)
   H+ [periplasm] + 2-Sulfamoylacetylphenol Glucuronide [periplasm] -> H+ [cytosol] + 2-Sulfamoylacetylphenol Glucuronide [cytosol]

980. beta-glucuronidase reaction product export 2-Sulfamoylacetylphenol, periplasmatic (SMAPtepp)
   2-Sulfamoylacetylphenol [cytosol] -> 2-Sulfamoylacetylphenol [periplasm]

981. 2-Sulfamoylacetylphenol diffusion extracellular to periplasm (SMAPtex)
   2-Sulfamoylacetylphenol [extracellular space] <-> 2-Sulfamoylacetylphenol [periplasm]

982. beta-glucuronidase reaction product export simvastatin dihydroxy acid form, periplasmatic (SMVACIDtepp)
   simvastatin dihydroxy acid form [cytosol] -> simvastatin dihydroxy acid form [periplasm]

983. simvastatin dihydroxy acid form diffusion extracellular to periplasm (SMVACIDtex)
   simvastatin dihydroxy acid form [extracellular space] <-> simvastatin dihydroxy acid form [periplasm]

984. SN38 glucuronide diffusion extracellular to periplasm (SN38Gtex)
   SN38 glucuronide [extracellular space] <-> SN38 glucuronide [periplasm]

985. Glucuronate transport in via proton symport SN38 glucuronide, periplasmatic (SN38Gt2pp)
   H+ [periplasm] + SN38 glucuronide [periplasm] -> H+ [cytosol] + SN38 glucuronide [cytosol]

986. beta-glucuronidase reaction product export SN-38 (active metabolite of irinotecan), periplasmatic (SN38tepp)
   SN-38 [cytosol] -> SN-38 [periplasm]

987. SN-38 diffusion extracellular to periplasm (SN38tex)
   SN-38 [extracellular space] <-> SN-38 [periplasm]

988. sulfate diffusion extracellular to periplasm (SO4tex)
   sulfate [extracellular space] <-> sulfate [periplasm]

989. sulfate transport in via proton symport, periplasmatic (SO4t2pp)
   H+ [periplasm] + sulfate [periplasm] <-> H+ [cytosol] + sulfate [cytosol]

990. sulfate transport via ABC system, periplasmatic (SULabcpp), EC 3.6.3.25
   ATP [cytosol] + H2O [cytosol] + sulfate [periplasm] -> ADP [cytosol] + H+ [cytosol] + phosphate [cytosol] + sulfate [cytosol]

991. Spermidine diffusion extracellular to periplasm (SPMDtex)
   Spermidine [extracellular space] <-> Spermidine [periplasm]

992. spermidine transport via ABC system, periplasmatic (SPMDabcpp), EC 3.6.3.31
   ATP [cytosol] + H2O [cytosol] + Spermidine [periplasm] -> ADP [cytosol] + H+ [cytosol] + phosphate [cytosol] + Spermidine [cytosol]

993. Sulfinpyrazone Glucuronide diffusion extracellular to periplasm (SPZ_GLCtex)
   Sulfinpyrazone Glucuronide [extracellular space] <-> Sulfinpyrazone Glucuronide [periplasm]

994. Glucuronate transport in via proton symport Sulfinpyrazone Glucuronide, periplasmatic (SPZ_GLCt2pp)
   H+ [periplasm] + Sulfinpyrazone Glucuronide [periplasm] -> H+ [cytosol] + Sulfinpyrazone Glucuronide [cytosol]

995. Sulfinpyrazone Sulfone Glucuronide diffusion extracellular to periplasm (SPZ_SFN_GLCtex)
   Sulfinpyrazone Sulfone Glucuronide [extracellular space] <-> Sulfinpyrazone Sulfone Glucuronide [periplasm]

996. Glucuronate transport in via proton symport Sulfinpyrazone Sulfone Glucuronide, periplasmatic (SPZ_SFN_GLCt2pp)
   H+ [periplasm] + Sulfinpyrazone Sulfone Glucuronide [periplasm] -> H+ [cytosol] + Sulfinpyrazone Sulfone Glucuronide [cytosol]

997. beta-glucuronidase reaction product export Sulfinpyrazone Sulfone, periplasmatic (SPZ_SFNtepp)
   Sulfinpyrazone Sulfone [cytosol] -> Sulfinpyrazone Sulfone [periplasm]

998. Sulfinpyrazone Sulfone diffusion extracellular to periplasm (SPZ_SFNtex)
   Sulfinpyrazone Sulfone [extracellular space] <-> Sulfinpyrazone Sulfone [periplasm]

999. beta-glucuronidase reaction product export Sulfinpyrazone, periplasmatic (SPZtepp)
   Sulfinpyrazone [cytosol] -> Sulfinpyrazone [periplasm]

1000. Sulfinpyrazone diffusion extracellular to periplasm (SPZtex)
   Sulfinpyrazone [extracellular space] <-> Sulfinpyrazone [periplasm]

1001. Sitagliptin M3 (Ether Glucuronide Conjugate Of A Hydroxylated Derivative) diffusion extracellular to periplasm (STG_M3tex)
   Sitagliptin M3 (Ether Glucuronide Conjugate Of A Hydroxylated Derivative) [extracellular space] <-> Sitagliptin M3 (Ether Glucuronide Conjugate Of A Hydroxylated Derivative) [periplasm]

1002. Glucuronate transport in via proton symport Sitagliptin M3 (Ether Glucuronide Conjugate Of A Hydroxylated Derivative), periplasm... <Preview truncated at 128 characters> (STG_M3t2pp)
   H+ [periplasm] + Sitagliptin M3 (Ether Glucuronide Conjugate Of A Hydroxylated Derivative) [periplasm] -> H+ [cytosol] + Sitagliptin M3 (Ether Glucuronide Conjugate Of A Hydroxylated Derivative) [cytosol]

1003. Sitagliptin M4 (N-Carbomyl Glucuronide Conjugate) diffusion extracellular to periplasm (STG_M4tex)
   Sitagliptin M4 (N-Carbomyl Glucuronide Conjugate) [extracellular space] <-> Sitagliptin M4 (N-Carbomyl Glucuronide Conjugate) [periplasm]

1004. Glucuronate transport in via proton symport Sitagliptin M4 (N-Carbomyl Glucuronide Conjugate), periplasmatic (STG_M4t2pp)
   H+ [periplasm] + Sitagliptin M4 (N-Carbomyl Glucuronide Conjugate) [periplasm] -> H+ [cytosol] + Sitagliptin M4 (N-Carbomyl Glucuronide Conjugate) [cytosol]

1005. beta-glucuronidase reaction product export Sitagliptin, periplasmatic (STGtepp)
   Sitagliptin [cytosol] -> Sitagliptin [periplasm]

1006. Sitagliptin diffusion extracellular to periplasm (STGtex)
   Sitagliptin [extracellular space] <-> Sitagliptin [periplasm]

1007. Stachyose diffusion extracellular to periplasm (STYStex)
   Stachyose [extracellular space] <-> Stachyose [periplasm]

1008. stachyose transport via ABC system (import), periplasmatic (STYSabcpp)
   ATP [cytosol] + H2O [cytosol] + Stachyose [periplasm] -> ADP [cytosol] + H+ [cytosol] + phosphate [cytosol] + Stachyose [cytosol]

1009. Sucrose diffusion extracellular to periplasm (SUCRtex)
   Sucrose [extracellular space] <-> Sucrose [periplasm]

1010. sucrose transport via PEP:Pyr PTS, periplasmatic (SUCptspp)
   Phosphoenolpyruvate [cytosol] + Sucrose [periplasm] -> Pyruvate [cytosol] + Sucrose 6-phosphate [cytosol]

1011. sulfoacetate diffusion extracellular to periplasm (SULFACtex)
   sulfoacetate [extracellular space] <-> sulfoacetate [periplasm]

1012. sulfoacetate transport via ABC system, periplasmatic (SULFACabcpp)
   ATP [cytosol] + H2O [cytosol] + sulfoacetate [periplasm] -> ADP [cytosol] + H+ [cytosol] + phosphate [cytosol] + sulfoacetate [cytosol]

1013. S-4-Hydroxywarfarin Glucuronate diffusion extracellular to periplasm (S_4OH_WARF_GLCtex)
   S-4-Hydroxywarfarin Glucuronate [extracellular space] <-> S-4-Hydroxywarfarin Glucuronate [periplasm]

1014. Glucuronate transport in via proton symport S-4-Hydroxywarfarin Glucuronate, periplasmatic (S_4OH_WARF_GLCt2pp)
   S-4-Hydroxywarfarin Glucuronate [periplasm] + H+ [periplasm] -> S-4-Hydroxywarfarin Glucuronate [cytosol] + H+ [cytosol]

1015. beta-glucuronidase reaction product export S-4-Hydroxywarfarin, periplasmatic (S_4OH_WARFtepp)
   S-4-Hydroxywarfarin [cytosol] -> S-4-Hydroxywarfarin [periplasm]

1016. S-4-Hydroxywarfarin diffusion extracellular to periplasm (S_4OH_WARFtex)
   S-4-Hydroxywarfarin [extracellular space] <-> S-4-Hydroxywarfarin [periplasm]

1017. S-6-Hydroxywarfarin Glucuronate diffusion extracellular to periplasm (S_6OH_WARF_GLCtex)
   S-6-Hydroxywarfarin Glucuronate [extracellular space] <-> S-6-Hydroxywarfarin Glucuronate [periplasm]

1018. Glucuronate transport in via proton symport S-6-Hydroxywarfarin Glucuronate, periplasmatic (S_6OH_WARF_GLCt2pp)
   S-6-Hydroxywarfarin Glucuronate [periplasm] + H+ [periplasm] -> S-6-Hydroxywarfarin Glucuronate [cytosol] + H+ [cytosol]

1019. beta-glucuronidase reaction product export S-6-Hydroxywarfarin, periplasmatic (S_6OH_WARFtepp)
   S-6-Hydroxywarfarin [cytosol] -> S-6-Hydroxywarfarin [periplasm]

1020. S-6-Hydroxywarfarin diffusion extracellular to periplasm (S_6OH_WARFtex)
   S-6-Hydroxywarfarin [extracellular space] <-> S-6-Hydroxywarfarin [periplasm]

1021. D-Tagaturonate diffusion extracellular to periplasm (TAGURtex)
   D-Tagaturonate [extracellular space] <-> D-Tagaturonate [periplasm]

1022. D-Tagaturonate transport via ABC system, periplasmatic (TAGURabcpp)
   ATP [cytosol] + H2O [cytosol] + D-Tagaturonate [periplasm] -> ADP [cytosol] + H+ [cytosol] + phosphate [cytosol] + D-Tagaturonate [cytosol]

1023. N-(2-Methyl-3-Chlorophenyl)-Anthranilic Acid diffusion extracellular to periplasm (TATtex)
   N-(2-Methyl-3-Chlorophenyl)-Anthranilic Acid [extracellular space] <-> N-(2-Methyl-3-Chlorophenyl)-Anthranilic Acid [periplasm]

1024. Glucuronate transport in via proton symport N-(2-Methyl-3-Chlorophenyl)-Anthranilic Acid, periplasmatic (TATt2pp)
   H+ [periplasm] + N-(2-Methyl-3-Chlorophenyl)-Anthranilic Acid [periplasm] -> H+ [cytosol] + N-(2-Methyl-3-Chlorophenyl)-Anthranilic Acid [cytosol]

1025. Taurine diffusion extracellular to periplasm (TAURtex)
   Taurine [extracellular space] <-> Taurine [periplasm]

1026. taurine transport via ABC system, periplasmatic (TAURabcpp), EC 3.6.3.36
   ATP [cytosol] + H2O [cytosol] + Taurine [periplasm] -> ADP [cytosol] + H+ [cytosol] + phosphate [cytosol] + Taurine [cytosol]

1027. Taurocholate diffusion extracellular to periplasm (TCHOLAtex)
   taurocholate [extracellular space] <-> taurocholate [periplasm]

1028. taurochenodeoxycholate diffusion extracellular to periplasm (TDCHOLAtex)
   taurochenodeoxycholate [extracellular space] <-> taurochenodeoxycholate [periplasm]

1029. Taurodeoxycholic acid diffusion extracellular to periplasm (TDECHOLAtex)
   Taurodeoxycholic acid [extracellular space] <-> Taurodeoxycholic acid [periplasm]

1030. Troglitazone Glucuronide diffusion extracellular to periplasm (TGZ_GLCtex)
   Troglitazone Glucuronide [extracellular space] <-> Troglitazone Glucuronide [periplasm]

1031. Glucuronate transport in via proton symport Troglitazone Glucuronide, periplasmatic (TGZ_GLCt2pp)
   H+ [periplasm] + Troglitazone Glucuronide [periplasm] -> H+ [cytosol] + Troglitazone Glucuronide [cytosol]

1032. beta-glucuronidase reaction product export Troglitazone, periplasmatic (TGZtepp)
   Troglitazone [cytosol] -> Troglitazone [periplasm]

1033. Troglitazone diffusion extracellular to periplasm (TGZtex)
   Troglitazone [extracellular space] <-> Troglitazone [periplasm]

1034. Tetrahydrofolate secretion, periplasmatic (THFtepp)
   5,6,7,8-Tetrahydrofolate [cytosol] -> 5,6,7,8-Tetrahydrofolate [periplasm]

1035. 5,6,7,8-Tetrahydrofolate diffusion extracellular to periplasm (THFtex)
   5,6,7,8-Tetrahydrofolate [extracellular space] <-> 5,6,7,8-Tetrahydrofolate [periplasm]

1036. Thiamin diffusion extracellular to periplasm (THMtex)
   Thiamin [extracellular space] <-> Thiamin [periplasm]

1037. thiamine transport via ABC system, periplasmatic (THMabcpp)
   ATP [cytosol] + H2O [cytosol] + Thiamin [periplasm] -> ADP [cytosol] + H+ [cytosol] + phosphate [cytosol] + Thiamin [cytosol]

1038. Thiamine Transport in via Proton Antiport, periplasmatic (THMt3pp)
   H+ [cytosol] + Thiamin [periplasm] <-> H+ [periplasm] + Thiamin [cytosol]

1039. L-threonine diffusion extracellular to periplasm (THR_Ltex)
   L-threonine [extracellular space] <-> L-threonine [periplasm]

1040. L-threonine reversible transport via proton symport, periplasmatic (THRt2rpp)
   H+ [periplasm] + L-threonine [periplasm] <-> H+ [cytosol] + L-threonine [cytosol]

1041. beta-glucuronidase reaction product export thiomethyl-sulphoxide-conjugate-acetaminophen, periplasmatic (THSACMPtepp)
   thiomethyl-sulphoxide-conjugate-acetaminophen [cytosol] -> thiomethyl-sulphoxide-conjugate-acetaminophen [periplasm]

1042. thiomethyl-sulphoxide-conjugate-acetaminophen diffusion extracellular to periplasm (THSACMPtex)
   thiomethyl-sulphoxide-conjugate-acetaminophen [extracellular space] <-> thiomethyl-sulphoxide-conjugate-acetaminophen [periplasm]

1043. Thymidine diffusion extracellular to periplasm (THYMDtex)
   Thymidine [extracellular space] <-> Thymidine [periplasm]

1044. Thymidine Transport in via Proton Symport Reversible, periplasmatic (THMDt2rpp)
   H+ [periplasm] + Thymidine [periplasm] <-> H+ [cytosol] + Thymidine [cytosol]

1045. beta-glucuronidase reaction product export Tolfenamic Acid 1A, periplasmatic (TLF_A_1Atepp)
   Tolfenamic Acid 1A [cytosol] -> Tolfenamic Acid 1A [periplasm]

1046. Tolfenamic Acid 1A diffusion extracellular to periplasm (TLF_A_1Atex)
   Tolfenamic Acid 1A [extracellular space] <-> Tolfenamic Acid 1A [periplasm]

1047. beta-glucuronidase reaction product export Tolfenamic Acid 1B, periplasmatic (TLF_A_1Btepp)
   Tolfenamic Acid 1B [cytosol] -> Tolfenamic Acid 1B [periplasm]

1048. Tolfenamic Acid 1B diffusion extracellular to periplasm (TLF_A_1Btex)
   Tolfenamic Acid 1B [extracellular space] <-> Tolfenamic Acid 1B [periplasm]

1049. beta-glucuronidase reaction product export Tolfenamic Acid 1X, periplasmatic (TLF_A_1Xtepp)
   Tolfenamic Acid 1X [cytosol] -> Tolfenamic Acid 1X [periplasm]

1050. Tolfenamic Acid 1X diffusion extracellular to periplasm (TLF_A_1Xtex)
   Tolfenamic Acid 1X [extracellular space] <-> Tolfenamic Acid 1X [periplasm]

1051. beta-glucuronidase reaction product export Tolfenamic Acid 2A, periplasmatic (TLF_A_2Atepp)
   Tolfenamic Acid 2A [cytosol] -> Tolfenamic Acid 2A [periplasm]

1052. Tolfenamic Acid 2A diffusion extracellular to periplasm (TLF_A_2Atex)
   Tolfenamic Acid 2A [extracellular space] <-> Tolfenamic Acid 2A [periplasm]

1053. beta-glucuronidase reaction product export Tolfenamic Acid 2, periplasmatic (TLF_A_2tepp)
   Tolfenamic Acid 2 [cytosol] -> Tolfenamic Acid 2 [periplasm]

1054. Tolfenamic Acid 2 diffusion extracellular to periplasm (TLF_A_2tex)
   Tolfenamic Acid 2 [extracellular space] <-> Tolfenamic Acid 2 [periplasm]

1055. beta-glucuronidase reaction product export Tolfenamic Acid 3, periplasmatic (TLF_A_3tepp)
   Tolfenamic Acid 3 [cytosol] -> Tolfenamic Acid 3 [periplasm]

1056. Tolfenamic Acid 3 diffusion extracellular to periplasm (TLF_A_3tex)
   Tolfenamic Acid 3 [extracellular space] <-> Tolfenamic Acid 3 [periplasm]

1057. beta-glucuronidase reaction product export Tolfenamic Acid 4, periplasmatic (TLF_A_4tepp)
   Tolfenamic Acid 4 [cytosol] -> Tolfenamic Acid 4 [periplasm]

1058. Tolfenamic Acid 4 diffusion extracellular to periplasm (TLF_A_4tex)
   Tolfenamic Acid 4 [extracellular space] <-> Tolfenamic Acid 4 [periplasm]

1059. N-(2-Hydroxymethyl-3-Chlorophenyl)-Anthranilic Acid  diffusion extracellular to periplasm (TLF_A_M1tex)
   N-(2-Hydroxymethyl-3-Chlorophenyl)-Anthranilic Acid [extracellular space] <-> N-(2-Hydroxymethyl-3-Chlorophenyl)-Anthranilic Acid [periplasm]

1060. Glucuronate transport in via proton symport N-(2-Hydroxymethyl-3-Chlorophenyl)-Anthranilic Acid, periplasmatic (TLF_A_M1t2pp)
   H+ [periplasm] + N-(2-Hydroxymethyl-3-Chlorophenyl)-Anthranilic Acid [periplasm] -> H+ [cytosol] + N-(2-Hydroxymethyl-3-Chlorophenyl)-Anthranilic Acid [cytosol]

1061. N-(2-Hydroxymethyl-3-Chloro-4-Hydroxyphenyl)-Anthranilic Acid  diffusion extracellular to periplasm (TLF_A_M2tex)
   N-(2-Hydroxymethyl-3-Chloro-4-Hydroxyphenyl)-Anthranilic Acid [extracellular space] <-> N-(2-Hydroxymethyl-3-Chloro-4-Hydroxyphenyl)-Anthranilic Acid [periplasm]

1062. Glucuronate transport in via proton symport N-(2-Hydroxymethyl-3-Chloro-4-Hydroxyphenyl)-Anthranilic Acid, periplasmatic (TLF_A_M2t2pp)
   H+ [periplasm] + N-(2-Hydroxymethyl-3-Chloro-4-Hydroxyphenyl)-Anthranilic Acid [periplasm] -> H+ [cytosol] + N-(2-Hydroxymethyl-3-Chloro-4-Hydroxyphenyl)-Anthranilic Acid [cytosol]

1063. N-(2-Formyl-3-Chlorophenyl) Anthranilic Acid  diffusion extracellular to periplasm (TLF_A_M3tex)
   N-(2-Formyl-3-Chlorophenyl) Anthranilic Acid [extracellular space] <-> N-(2-Formyl-3-Chlorophenyl) Anthranilic Acid [periplasm]

1064. Glucuronate transport in via proton symport N-(2-Formyl-3-Chlorophenyl) Anthranilic Acid, periplasmatic (TLF_A_M3t2pp)
   H+ [periplasm] + N-(2-Formyl-3-Chlorophenyl) Anthranilic Acid [periplasm] -> H+ [cytosol] + N-(2-Formyl-3-Chlorophenyl) Anthranilic Acid [cytosol]

1065. Tolfenamic Acid M4A diffusion extracellular to periplasm (TLF_A_M4Atex)
   Tolfenamic Acid M4A [extracellular space] <-> Tolfenamic Acid M4A [periplasm]

1066. Glucuronate transport in via proton symport Tolfenamic Acid M4A, periplasmatic (TLF_A_M4At2pp)
   H+ [periplasm] + Tolfenamic Acid M4A [periplasm] -> H+ [cytosol] + Tolfenamic Acid M4A [cytosol]

1067. N-(2-Methyl-3- Chloro-4-Hydroxyphenyl)-Anthranilic Acid  diffusion extracellular to periplasm (TLF_A_M4tex)
   N-(2-Methyl-3- Chloro-4-Hydroxyphenyl)-Anthranilic Acid [extracellular space] <-> N-(2-Methyl-3- Chloro-4-Hydroxyphenyl)-Anthranilic Acid [periplasm]

1068. Glucuronate transport in via proton symport N-(2-Methyl-3- Chloro-4-Hydroxyphenyl)-Anthranilic Acid, periplasmatic (TLF_A_M4t2pp)
   H+ [periplasm] + N-(2-Methyl-3- Chloro-4-Hydroxyphenyl)-Anthranilic Acid [periplasm] -> H+ [cytosol] + N-(2-Methyl-3- Chloro-4-Hydroxyphenyl)-Anthranilic Acid [cytosol]

1069. Tolfenamic Acid M5A diffusion extracellular to periplasm (TLF_A_M5Atex)
   Tolfenamic Acid M5A [extracellular space] <-> Tolfenamic Acid M5A [periplasm]

1070. Glucuronate transport in via proton symport Tolfenamic Acid M5A, periplasmatic (TLF_A_M5At2pp)
   H+ [periplasm] + Tolfenamic Acid M5A [periplasm] -> H+ [cytosol] + Tolfenamic Acid M5A [cytosol]

1071. Tolfenamic Acid M5B diffusion extracellular to periplasm (TLF_A_M5Btex)
   Tolfenamic Acid M5B [extracellular space] <-> Tolfenamic Acid M5B [periplasm]

1072. Glucuronate transport in via proton symport Tolfenamic Acid M5B, periplasmatic (TLF_A_M5Bt2pp)
   H+ [periplasm] + Tolfenamic Acid M5B [periplasm] -> H+ [cytosol] + Tolfenamic Acid M5B [cytosol]

1073. N-(2-Methyl-3-Chloro-5-Hydroxyphenyl)-Anthranilic Acid  diffusion extracellular to periplasm (TLF_A_M5tex)
   N-(2-Methyl-3-Chloro-5-Hydroxyphenyl)-Anthranilic Acid [extracellular space] <-> N-(2-Methyl-3-Chloro-5-Hydroxyphenyl)-Anthranilic Acid [periplasm]

1074. Glucuronate transport in via proton symport N-(2-Methyl-3-Chloro-5-Hydroxyphenyl)-Anthranilic Acid, periplasmatic (TLF_A_M5t2pp)
   H+ [periplasm] + N-(2-Methyl-3-Chloro-5-Hydroxyphenyl)-Anthranilic Acid [periplasm] -> H+ [cytosol] + N-(2-Methyl-3-Chloro-5-Hydroxyphenyl)-Anthranilic Acid [cytosol]

1075. beta-glucuronidase reaction product export N-(2-Methyl-3-Chloro-5-Hydroxyphenyl)-Anthranilic Acid, periplasmatic (TLF_A_M5tepp)
   N-(2-Methyl-3-Chloro-5-Hydroxyphenyl)-Anthranilic Acid [cytosol] -> N-(2-Methyl-3-Chloro-5-Hydroxyphenyl)-Anthranilic Acid [periplasm]

1076. N-(2-Carboxy-3-Chlorophenyl)-Anthranilic Acid  diffusion extracellular to periplasm (TLF_A_M6tex)
   N-(2-Carboxy-3-Chlorophenyl)-Anthranilic Acid [extracellular space] <-> N-(2-Carboxy-3-Chlorophenyl)-Anthranilic Acid [periplasm]

1077. Glucuronate transport in via proton symport N-(2-Carboxy-3-Chlorophenyl)-Anthranilic Acid, periplasmatic (TLF_A_M6t2pp)
   H+ [periplasm] + N-(2-Carboxy-3-Chlorophenyl)-Anthranilic Acid [periplasm] -> H+ [cytosol] + N-(2-Carboxy-3-Chlorophenyl)-Anthranilic Acid [cytosol]

1078. N-(2-Methyl-3-Chloro-4-Metoxyphenyl)-Anthranilic Acid  diffusion extracellular to periplasm (TLF_A_M9tex)
   N-(2-Methyl-3-Chloro-4-Metoxyphenyl)-Anthranilic Acid [extracellular space] <-> N-(2-Methyl-3-Chloro-4-Metoxyphenyl)-Anthranilic Acid [periplasm]

1079. Glucuronate transport in via proton symport N-(2-Methyl-3-Chloro-4-Metoxyphenyl)-Anthranilic Acid, periplasmatic (TLF_A_M9t2pp)
   H+ [periplasm] + N-(2-Methyl-3-Chloro-4-Metoxyphenyl)-Anthranilic Acid [periplasm] -> H+ [cytosol] + N-(2-Methyl-3-Chloro-4-Metoxyphenyl)-Anthranilic Acid [cytosol]

1080. beta-glucuronidase reaction product export Tolfenamic Acid, periplasmatic (TLF_Atepp)
   Tolfenamic Acid [cytosol] -> Tolfenamic Acid [periplasm]

1081. Tolfenamic Acid diffusion extracellular to periplasm (TLF_Atex)
   Tolfenamic Acid [extracellular space] <-> Tolfenamic Acid [periplasm]

1082. Telmisartan Glucuronide diffusion extracellular to periplasm (TLMS_GLCtex)
   Telmisartan Glucuronide [extracellular space] <-> Telmisartan Glucuronide [periplasm]

1083. Glucuronate transport in via proton symport Telmisartan Glucuronide, periplasmatic (TLMS_GLCt2pp)
   H+ [periplasm] + Telmisartan Glucuronide [periplasm] -> H+ [cytosol] + Telmisartan Glucuronide [cytosol]

1084. beta-glucuronidase reaction product export Telmisartan, periplasmatic (TLMStepp)
   Telmisartan [cytosol] -> Telmisartan [periplasm]

1085. Telmisartan diffusion extracellular to periplasm (TLMStex)
   Telmisartan [extracellular space] <-> Telmisartan [periplasm]

1086. beta-glucuronidase reaction product export thiomethyl-conjugate-acetaminophen, periplasmatic (TMACMPtepp)
   thiomethyl-conjugate-acetaminophen [cytosol] -> thiomethyl-conjugate-acetaminophen [periplasm]

1087. thiomethyl-conjugate-acetaminophen diffusion extracellular to periplasm (TMACMPtex)
   thiomethyl-conjugate-acetaminophen [extracellular space] <-> thiomethyl-conjugate-acetaminophen [periplasm]

1088. Trimethylamine N-oxide diffusion extracellular to periplasm (TMAOtex)
   Trimethylamine N-oxide [extracellular space] <-> Trimethylamine N-oxide [periplasm]

1089. trimethylamine diffusion extracellular to periplasm (TMAtex)
   trimethylamine [extracellular space] <-> trimethylamine [periplasm]

1090. Tolcapone N-Acetyl Amino Glucuronide diffusion extracellular to periplasm (TOLCP_AC_GLCtex)
   Tolcapone N-Acetyl Amino Glucuronide [extracellular space] <-> Tolcapone N-Acetyl Amino Glucuronide [periplasm]

1091. Glucuronate transport in via proton symport Tolcapone N-Acetyl Amino Glucuronide, periplasmatic (TOLCP_AC_GLCt2pp)
   H+ [periplasm] + Tolcapone N-Acetyl Amino Glucuronide [periplasm] -> H+ [cytosol] + Tolcapone N-Acetyl Amino Glucuronide [cytosol]

1092. beta-glucuronidase reaction product export Tolcapone N-Acetyl Amino Metabolite, periplasmatic (TOLCP_ACtepp)
   Tolcapone N-Acetyl Amino Metabolite [cytosol] -> Tolcapone N-Acetyl Amino Metabolite [periplasm]

1093. Tolcapone N-Acetyl Amino Metabolite diffusion extracellular to periplasm (TOLCP_ACtex)
   Tolcapone N-Acetyl Amino Metabolite [extracellular space] <-> Tolcapone N-Acetyl Amino Metabolite [periplasm]

1094. Tolcapone Amine Glucuronide diffusion extracellular to periplasm (TOLCP_AM_GLCtex)
   Tolcapone Amine Glucuronide [extracellular space] <-> Tolcapone Amine Glucuronide [periplasm]

1095. Glucuronate transport in via proton symport Tolcapone Amine Glucuronide, periplasmatic (TOLCP_AM_GLCt2pp)
   H+ [periplasm] + Tolcapone Amine Glucuronide [periplasm] -> H+ [cytosol] + Tolcapone Amine Glucuronide [cytosol]

1096. beta-glucuronidase reaction product export Tolcapone Amine Derivative, periplasmatic (TOLCP_AMtepp)
   Tolcapone Amine Derivative [cytosol] -> Tolcapone Amine Derivative [periplasm]

1097. Tolcapone Amine Derivative diffusion extracellular to periplasm (TOLCP_AMtex)
   Tolcapone Amine Derivative [extracellular space] <-> Tolcapone Amine Derivative [periplasm]

1098. Tolcapone 3-Beta-D-Glucuronide diffusion extracellular to periplasm (TOLCP_GLCtex)
   Tolcapone 3-Beta-D-Glucuronide [extracellular space] <-> Tolcapone 3-Beta-D-Glucuronide [periplasm]

1099. Glucuronate transport in via proton symport Tolcapone 3-Beta-D-Glucuronide, periplasmatic (TOLCP_GLCt2pp)
   H+ [periplasm] + Tolcapone 3-Beta-D-Glucuronide [periplasm] -> H+ [cytosol] + Tolcapone 3-Beta-D-Glucuronide [cytosol]

1100. beta-glucuronidase reaction product export Tolcapone?Ñ?è, periplasmatic (TOLCPtepp)
   Tolcapone [cytosol] -> Tolcapone [periplasm]

1101. Tolcapone?Ñ?è diffusion extracellular to periplasm (TOLCPtex)
   Tolcapone [extracellular space] <-> Tolcapone [periplasm]

1102. beta-glucuronidase reaction product export Tempol Hydroxylamine, periplasmatic (TPNOHtepp)
   Tempol Hydroxylamine [cytosol] -> Tempol Hydroxylamine [periplasm]

1103. Tempol Hydroxylamine diffusion extracellular to periplasm (TPNOHtex)
   Tempol Hydroxylamine [extracellular space] <-> Tempol Hydroxylamine [periplasm]

1104. Tempol 1-O-Glucuronide And 4-O-Glucoside diffusion extracellular to periplasm (TPNO_1GLC_4Gtex)
   Tempol 1-O-Glucuronide And 4-O-Glucoside [extracellular space] <-> Tempol 1-O-Glucuronide And 4-O-Glucoside [periplasm]

1105. Glucuronate transport in via proton symport Tempol 1-O-Glucuronide And 4-O-Glucoside, periplasmatic (TPNO_1GLC_4Gt2pp)
   H+ [periplasm] + Tempol 1-O-Glucuronide And 4-O-Glucoside [periplasm] -> H+ [cytosol] + Tempol 1-O-Glucuronide And 4-O-Glucoside [cytosol]

1106. Tempol 4-O-Glucuronide diffusion extracellular to periplasm (TPNO_4GLCtex)
   Tempol 4-O-Glucuronide [extracellular space] <-> Tempol 4-O-Glucuronide [periplasm]

1107. Glucuronate transport in via proton symport Tempol 4-O-Glucuronide, periplasmatic (TPNO_4GLCt2pp)
   H+ [periplasm] + Tempol 4-O-Glucuronide [periplasm] -> H+ [cytosol] + Tempol 4-O-Glucuronide [cytosol]

1108. beta-glucuronidase reaction product export Tempol 4-O-Glucoside, periplasmatic (TPNO_4Gtepp)
   Tempol 4-O-Glucoside [cytosol] -> Tempol 4-O-Glucoside [periplasm]

1109. Tempol 4-O-Glucoside diffusion extracellular to periplasm (TPNO_4Gtex)
   Tempol 4-O-Glucoside [extracellular space] <-> Tempol 4-O-Glucoside [periplasm]

1110. Trehalose diffusion extracellular to periplasm (TREtex)
   Trehalose [extracellular space] <-> Trehalose [periplasm]

1111. trehalose transport via PEP:Pyr PTS, periplasmatic (TREptspp), EC 2.7.1.69
   Phosphoenolpyruvate [cytosol] + Trehalose [periplasm] -> Pyruvate [cytosol] + alpha,alpha-Trehalose 6-phosphate [cytosol]

1112. L-tryptophan diffusion extracellular to periplasm (TRP_Ltex)
   L-tryptophan [extracellular space] <-> L-tryptophan [periplasm]

1113. L-tryptophan reversible transport via proton symport, periplasmatic (TRPt2rpp)
   H+ [periplasm] + L-tryptophan [periplasm] <-> H+ [cytosol] + L-tryptophan [cytosol]

1114. thiomethyl-sulphoxide-acetaminophen-glucuronide diffusion extracellular to periplasm (TSACMGLUCtex)
   thiomethyl-sulphoxide-acetaminophen-glucuronide [extracellular space] <-> thiomethyl-sulphoxide-acetaminophen-glucuronide [periplasm]

1115. Glucuronate transport in via proton symport thiomethyl-sulphoxide-acetaminophen-glucuronide, periplasmatic (TSACMGLUCt2pp)
   H+ [periplasm] + thiomethyl-sulphoxide-acetaminophen-glucuronide [periplasm] -> H+ [cytosol] + thiomethyl-sulphoxide-acetaminophen-glucuronide [cytosol]

1116. thiosulfate(2-) diffusion extracellular to periplasm (TSULtex)
   thiosulfate(2-) [extracellular space] <-> thiosulfate(2-) [periplasm]

1117. thiosulfate transport via ABC system, periplasmatic (TSULabcpp), EC 3.6.3.25
   ATP [cytosol] + H2O [cytosol] + thiosulfate(2-) [periplasm] -> ADP [cytosol] + H+ [cytosol] + phosphate [cytosol] + thiosulfate(2-) [cytosol]

1118. tetradecanoate (n-C14:0) diffusion extracellular to periplasm (TTDCAtex)
   tetradecanoate (n-C14:0) [extracellular space] <-> tetradecanoate (n-C14:0) [periplasm]

1119. Tetradecanoate transport via proton symport, periplasmatic (TTDCAt2pp)
   H+ [periplasm] + tetradecanoate (n-C14:0) [periplasm] -> H+ [cytosol] + tetradecanoate (n-C14:0) [cytosol]

1120. L-tyrosine diffusion extracellular to periplasm (TYR_Ltex)
   L-tyrosine [extracellular space] <-> L-tyrosine [periplasm]

1121. L-tyrosine reversible transport via proton symport, periplasmatic (TYRt2rpp)
   H+ [periplasm] + L-tyrosine [periplasm] <-> H+ [cytosol] + L-tyrosine [cytosol]

1122. uracil diffusion extracellular to periplasm (URAtex)
   uracil [extracellular space] <-> uracil [periplasm]

1123. uracil transport in via proton symport, periplasmatic (URAt2pp)
   H+ [periplasm] + uracil [periplasm] -> H+ [cytosol] + uracil [cytosol]

1124. Uridine diffusion extracellular to periplasm (URItex)
   Uridine [extracellular space] <-> Uridine [periplasm]

1125. Uridine Transport in via Proton Symport Reversible, periplasmatic (URIt2rpp)
   H+ [periplasm] + Uridine [periplasm] <-> H+ [cytosol] + Uridine [cytosol]

1126. L-valine diffusion extracellular to periplasm (VAL_Ltex)
   L-valine [extracellular space] <-> L-valine [periplasm]

1127. L-valine transport via ABC system, periplasmatic (VALabcpp)
   ATP [cytosol] + H2O [cytosol] + L-valine [periplasm] -> ADP [cytosol] + H+ [cytosol] + phosphate [cytosol] + L-valine [cytosol]

1128. L-valine reversible transport via proton symport, periplasmatic (VALt2rpp)
   H+ [periplasm] + L-valine [periplasm] <-> H+ [cytosol] + L-valine [cytosol]

1129. Xanthine diffusion extracellular to periplasm (XANtex)
   Xanthine [extracellular space] <-> Xanthine [periplasm]

1130. xanthine transport in via proton symport, periplasmatic (XANt2pp)
   H+ [periplasm] + Xanthine [periplasm] -> H+ [cytosol] + Xanthine [cytosol]

1131. xanthosine diffusion extracellular to periplasm (XTSNtex)
   xanthosine [extracellular space] <-> xanthosine [periplasm]

1132. Xanthosine transport via proton symport (periplasm), periplasmatic (XTSNt2rpp)
   H+ [periplasm] + xanthosine [periplasm] <-> H+ [cytosol] + xanthosine [cytosol]

1133. aldehydo-D-xylose diffusion extracellular to periplasm (XYL_Dtex)
   aldehydo-D-xylose [extracellular space] <-> aldehydo-D-xylose [periplasm]

1134. D-xylose transport via ABC system, periplasmatic (XYLabcpp)
   ATP [cytosol] + H2O [cytosol] + aldehydo-D-xylose [periplasm] -> ADP [cytosol] + H+ [cytosol] + phosphate [cytosol] + aldehydo-D-xylose [cytosol]

1135. D-Xylose Reversible Transport, periplasmatic (XYLtpp)
   aldehydo-D-xylose [periplasm] <-> aldehydo-D-xylose [cytosol]

1136. Zinc diffusion extracellular to periplasm (ZN2tex)
   Zinc [extracellular space] <-> Zinc [periplasm]

1137. zinc transport via ABC system, periplasmatic (ZNabcpp), EC 3.6.3.5
   ATP [cytosol] + H2O [cytosol] + Zinc [periplasm] -> ADP [cytosol] + H+ [cytosol] + phosphate [cytosol] + Zinc [cytosol]